One subsystem of AGORA2 Bacillus cereus BAG2O 1, a genome-scale metabolic model of Bacillus cereus BAG2O 1, version 2.01: 41 reactions and 28 genes.

reaction | equation | compartment | EC | gene rule | PMID
S-Adenosyl-L-methionine:Anhalonidine O-methyltransferase | Anhalonidine + S-Adenosyl-L-methionine <=> S-Adenosyl-L-homocysteine + Anhalonine + H+ | cytosol | - | ICO_RS05435 or WP_016082457.1 | -
S-adenosyl-L-methionine:aklanonate O-methyltransferase | Aklanonic acid + S-Adenosyl-L-methionine <=> S-Adenosyl-L-homocysteine + Aklanonic acid methyl ester | cytosol | - | WP_016082457.1 or ICO_RS05435 | -
S-Adenosyl-L-methionine:zymosterol C-methyltransferase | S-Adenosyl-L-methionine + zymosterol <=> S-Adenosyl-L-homocysteine + Fecosterol + H+ | cytosol | - | ICO_RS10315 or WP_016081788.1 | -
S-Adenosyl-L-methionine: Cycloartenol Methyltransferase | S-Adenosyl-L-methionine + Cycloartenol <=> 24-Methylenecycloartanol + S-Adenosyl-L-homocysteine + H+ | cytosol | - | WP_016081788.1 or ICO_RS10315 | -
S-Adenosyl-L-methionine:D-cathine N-methyltransferase | S-Adenosyl-L-methionine + Cathine <=> S-Adenosyl-L-homocysteine + H+ + (+)-Pseudoephedrine | cytosol | - | ICO_RS05435 or WP_016082457.1 | -
S-adenosyl-L-methionine:4-demethylpremithramycinone O-methyltransferase | 4-Demethylpremithramycinone + S-Adenosyl-L-methionine <=> S-Adenosyl-L-homocysteine + H+ + Premithramycinone | cytosol | - | WP_016082457.1 or ICO_RS05435 | -
S-adenosyl-L-methionine:demethylspheroidene O-methyltransferase | S-Adenosyl-L-methionine + Hydroxyspirilloxanthin <=> S-Adenosyl-L-homocysteine + H+ + Spirilloxanthin | cytosol | - | ICO_RS05435 or WP_016082457.1 | -
S-adenosyl-L-methionine:demethylspheroidene O-methyltransferase | 3,4-Dehydrorhodopin + S-Adenosyl-L-methionine <=> S-Adenosyl-L-homocysteine + Anhydrorhodovibrin + H+ | cytosol | - | ICO_RS05435 or WP_016082457.1 | -
S-adenosyl-L-methionine:demethylspheroidene O-methyltransferase | S-Adenosyl-L-methionine + Demethylspheroidene <=> S-Adenosyl-L-homocysteine + H+ + Spheroidene | cytosol | - | WP_016082457.1 or ICO_RS05435 | -
S-adenosyl-L-methionine:demethylspheroidene O-methyltransferase | 3,4-Dihydrorhodovibrin + S-Adenosyl-L-methionine <=> S-Adenosyl-L-homocysteine + H+ + 3,4,3,4-Tetrahydrospirilloxanthin | cytosol | - | ICO_RS05435 or WP_016082457.1 | -
S-adenosyl-L-methionine:demethylspheroidene O-methyltransferase | S-Adenosyl-L-methionine + Rhodopin <=> 3,4-Dihydroanhydrorhodovibrin + S-Adenosyl-L-homocysteine + H+ | cytosol | - | WP_016082457.1 or ICO_RS05435 | -
S-Adenosyl-L-methionine: Floramultine O-methyltransferase | S-Adenosyl-L-methionine + Floramultine <=> S-Adenosyl-L-homocysteine + H+ + Kreysigine | cytosol | - | ICO_RS05435 or WP_016082457.1 | -
S-Adenosyl-L-methionine: 2-Hexaprenyl-6-methoxy-1,4-benzoquinone methyltransferase | 2-Hexaprenyl-6-methoxy-1,4-benzoquinone + S-Adenosyl-L-methionine <=> 2-Hexaprenyl-3-methyl-6-methoxy-1,4-benzoquinone + S-Adenosyl-L-homocysteine + H+ | cytosol | - | WP_016082457.1 or ICO_RS05435 | -
S-Adenosyl-L-methionine: 2-Hexaprenyl-6-hydroxyphenol methyltransferase | 2-Hexaprenyl-6-hydroxyphenol + S-Adenosyl-L-methionine <=> 2-Hexaprenyl-6-methoxyphenol + S-Adenosyl-L-homocysteine + H+ | cytosol | - | ICO_RS05435 or WP_016082457.1 | -
S-Adenosyl-L-methionine:Isoandrocymbine O-methyltransferase | S-Adenosyl-L-methionine + Isoandrocymbine <=> S-Adenosyl-L-homocysteine + H+ + O-Methylandrocymbine | cytosol | - | WP_016082457.1 or ICO_RS05435 | -
S-adenosyl-L-methionine:juvenile hormone III acid O-methyltransferase | S-Adenosyl-L-methionine + Juvenile hormone III acid <=> S-Adenosyl-L-homocysteine + Juvenile hormone III | cytosol | - | ICO_RS05435 or WP_016082457.1 | -
S-adenosyl-L-methionine:2-methyl-6-phytyl-1,4-benzoquinol C3-methyltransferase | 2-Methyl-6-phytylquinol + S-Adenosyl-L-methionine <=> 2,3-Dimethyl-5-phytylquinol + S-Adenosyl-L-homocysteine + H+ | cytosol | - | ICO_RS05435 or WP_016082457.1 | -
S-adenosyl-L-methionine:16-methoxy-2,3-dihydro-3-hydroxytabersonine N-methyltransferase | 16-Methoxy-2,3-dihydro-3-hydroxytabersonine + S-Adenosyl-L-methionine <=> S-Adenosyl-L-homocysteine + Deacetoxyvindoline + H+ | cytosol | - | ICO_RS07040 or WP_000851108.1 | -
S-Adenosyl-L-methionine:norephedrine N-methyltransferase | S-Adenosyl-L-methionine + Norephedrine <=> S-Adenosyl-L-homocysteine + Ephedrine + H+ | cytosol | - | WP_016082457.1 or ICO_RS05435 | -
S-adenosyl-L-methionine:nogalonic-acid O-methyltransferase | S-Adenosyl-L-methionine + Nogalonic acid <=> S-Adenosyl-L-homocysteine + Nogalonic acid methyl ester | cytosol | - | ICO_RS05435 or WP_016082457.1 | -
S-Adenosyl-L-methionine:5,7,4-trihydroxyflavone 4-O-methyltransferase | S-Adenosyl-L-methionine + Apigenin <=> Acacetin + S-Adenosyl-L-homocysteine + H+ | cytosol | - | ICO_RS15930 or WP_016080847.1 | -
2,7-dihydroxy-4-methoxyisoflavanone hydro-lyase | 2,7-Dihydroxy-4-methoxyisoflavanone <=> Formononetin + H2O | cytosol | - | WP_000811341.1 | -
Deoxylimonate A-ring-lactonohydrolase | Deoxylimonate + H2O <=> Deoxylimononic acid D-ring-lactone + H+ | cytosol | - | ICO_RS08315 or ICO_RS22855 | -
Gamma-Coniceine reductase | gamma-Coniceine + NADPH <=> Coniine + NADP+ | cytosol | - | WP_000259556.1 | -
hydroxycinnamoyl-CoA:anthocyanidin 3,5-diglucoside 5-O-glucoside-6-O-hydroxycinnamoyltransferase | Caffeoyl-CoA + Pelargonidin 3,5-di-beta-D-glucoside <=> CoA + H+ + Pelargonidin 3-glucoside 5-caffeoylglucoside | cytosol | - | ICO_RS26700 | -
hydroxycinnamoyl-CoA:anthocyanidin 3,5-diglucoside 5-O-glucoside-6-O-hydroxycinnamoyltransferase | Caffeoyl-CoA + Delphinidin 3,5-diglucoside <=> CoA + Delphinidin 3-glucoside 5-caffoyl-glucoside + H+ | cytosol | - | ICO_RS26700 | -
hydroxycinnamoyl-CoA:anthocyanidin 3,5-diglucoside 5-O-glucoside-6-O-hydroxycinnamoyltransferase | 4-coumaroyl-CoA(4-) + Pelargonidin 3,5-di-beta-D-glucoside <=> Pelargonidin 3-O-beta-D-glucoside 5-O-(6-coumaroyl-beta-D-glucoside) + CoA | cytosol | - | ICO_RS26700 | -
hydroxycinnamoyl-CoA:anthocyanidin 3,5-diglucoside 5-O-glucoside-6-O-hydroxycinnamoyltransferase | 4-coumaroyl-CoA(4-) + Delphinidin 3,5-diglucoside <=> Delphinidin 3-O-beta-D-glucoside 5-O-(6-coumaroyl-beta-D-glucoside) + CoA | cytosol | - | ICO_RS26700 | -
hydroxycinnamoyl-CoA:anthocyanidin 3,5-diglucoside 5-O-glucoside-6-O-hydroxycinnamoyltransferase | Caffeoyl-CoA + Cyanin <=> Cyanidin 3-glucoside 5-caffeoylglucoside + CoA + H+ | cytosol | - | ICO_RS26700 | -
hydroxycinnamoyl-CoA:anthocyanidin 3,5-diglucoside 5-O-glucoside-6-O-hydroxycinnamoyltransferase | 4-coumaroyl-CoA(4-) + Cyanin <=> Cyanidin 3-O-beta-D-glucoside 5-O-(6-coumaroyl-beta-D-glucoside) + CoA | cytosol | - | ICO_RS26700 | -
2-hydroxy-2,3-dihydrogenistein hydro-lyase (genistein-forming) | 2-Hydroxy-2,3-dihydrogenistein <=> Genistein + H2O | cytosol | - | WP_000811341.1 | -
Kievitone-hydrate hydro-lyase | Kievitone hydrate <=> H2O + Kievitone | cytosol | - | ICO_RS17090 | -
liquiritigenin,NADPH:oxygen oxidoreductase (licodione-forming) | 7,4-Dihydroxyflavanone + H+ + NADPH + O2 => H2O + Licodione + NADP+ | cytosol | - | ICO_RS12905 | -
4-Methylumbelliferyl-acetate acylhydrolase | 4-Methylumbelliferyl acetate + H2O <=> Acetate + H+ + Hymecromone | cytosol | - | WP_016082442.1 | -
(R)-mandelate:NAD+ 2-oxidoreductase | NAD+ + (R)-Mandelate <=> Benzoylformate + H+ + NADH | cytosol | - | ICO_RS18040 or WP_016080543.1 or WP_016081670.1 or ICO_RS11135 | -
(R)-(+)-Citronellal:NAD+ Oxidoreductase | H2O + NAD+ + (R)-(+)-Citronellal <=> Citronellate + 2 H+ + NADH | cytosol | - | ICO_RS18040 or WP_016081670.1 or WP_016080543.1 or ICO_RS11135 | -
(S)-(-)-Citronellal:NAD+ Oxidoreductase | H2O + NAD+ + (S)-3,7-Dimethyloct-6-enal <=> Citronellate + 2 H+ + NADH | cytosol | - | ICO_RS11135 or WP_016080543.1 or WP_016081670.1 or ICO_RS18040 | -
2,7,4-trihydroxyisoflavanone hydro-lyase (daidzein-forming) | 2,7,4-Trihydroxyisoflavanone <=> Daidzein + H2O | cytosol | - | WP_000811341.1 | -
UDPglucose:gibberellin 2-O-beta-D-glucosyltransferase | Gibberellin 3 + UDPglucose <=> Gibberellin 2-O-beta-D-glucoside + H+ + UDP | cytosol | - | WP_016079898.1 | -
violaxanthin-neoxanthin isomerase (epoxide-opening) | Violaxanthin <=> Neoxanthin | cytosol | - | WP_016079838.1 or WP_000703093.1 or WP_016080784.1 or WP_016081933.1 or ICO_RS11395 or WP_016080575.1 or WP_016082151.1 | -
violaxanthin-neoxanthin isomerase (epoxide-opening) | 9-cis-Neoxanthin <=> 9-cis-Violaxanthin | cytosol | - | WP_016080784.1 or WP_000703093.1 or WP_016079838.1 or WP_016082151.1 or ICO_RS11395 or WP_016080575.1 or WP_016081933.1 | -

Subsystem: Flavonoid, isoflavonoid, and polyphenol metabolism